Pinene, camphor and geraniol degradation - Pseudoalteromonas sp. JSTW
KEGG pathway psjs00907
Organism: Pseudoalteromonas sp. JSTW (Prokaryotes > Bacteria > other Gammaproteobacteria > Pseudoalteromonas)
Projected from a reference pathway through KEGG orthologs, so not all of it need apply to this organism.
Only part of this genome's gene assignments is listed here.
Class: Metabolism > Metabolism of terpenoids and polyketides

[Reactions]
- 7-Methyl-3-oxo-6-octenoyl-CoA => 5-Methylhex-4-enoyl-CoA. 7-Methyl-3-oxo-6-octenoyl-CoA + CoA <=> 5-Methylhex-4-enoyl-CoA + Acetyl-CoA (R08091, EC 2.3.1.16). Catalysed by acetyl-CoA acyltransferase: fadA (GZH31_00045), fadI (GZH31_04855).
- (2E)-5-Methylhexa-2,4-dienoyl-CoA => 3-Hydroxy-5-methylhex-4-enoyl-CoA. (2E)-5-Methylhexa-2,4-dienoyl-CoA + H2O <=> 3-Hydroxy-5-methylhex-4-enoyl-CoA (R08093, EC 4.2.1.17). Catalysed by 3-hydroxyacyl-CoA dehydrogenase / enoyl-CoA hydratase / 3-hydroxybutyryl-CoA epimerase: fadJ (GZH31_04860); 3-hydroxyacyl-CoA dehydrogenase / enoyl-CoA hydratase / 3-hydroxybutyryl-CoA epimerase / enoyl-CoA isomerase: fadB (GZH31_00050).
- 3-Hydroxy-5-methylhex-4-enoyl-CoA => 5-Methyl-3-oxo-4-hexenoyl-CoA. 3-Hydroxy-5-methylhex-4-enoyl-CoA + NAD+ <=> 5-Methyl-3-oxo-4-hexenoyl-CoA + NADH + H+ (R08094, EC 1.1.1.35). Catalysed by 3-hydroxyacyl-CoA dehydrogenase / enoyl-CoA hydratase / 3-hydroxybutyryl-CoA epimerase: fadJ; 3-hydroxyacyl-CoA dehydrogenase / enoyl-CoA hydratase / 3-hydroxybutyryl-CoA epimerase / enoyl-CoA isomerase: fadB.
- 5-Methyl-3-oxo-4-hexenoyl-CoA => 3-Methylcrotonyl-CoA. 5-Methyl-3-oxo-4-hexenoyl-CoA + CoA <=> 3-Methylcrotonyl-CoA + Acetyl-CoA (R08095, EC 2.3.1.16). Catalysed by acetyl-CoA acyltransferase: fadA, fadI.
- cis-2-Methyl-5-isopropylhexa-2,5-dienoyl-CoA => 3-Hydroxy-2,6-dimethyl-5-methylene-heptanoyl-CoA. cis-2-Methyl-5-isopropylhexa-2,5-dienoyl-CoA + H2O <=> 3-Hydroxy-2,6-dimethyl-5-methylene-heptanoyl-CoA (R06411, EC 4.2.1.17). Catalysed by 3-hydroxyacyl-CoA dehydrogenase / enoyl-CoA hydratase / 3-hydroxybutyryl-CoA epimerase: fadJ; 3-hydroxyacyl-CoA dehydrogenase / enoyl-CoA hydratase / 3-hydroxybutyryl-CoA epimerase / enoyl-CoA isomerase: fadB.
- trans-2-Methyl-5-isopropylhexa-2,5-dienoyl-CoA => 3-Hydroxy-2,6-dimethyl-5-methylene-heptanoyl-CoA. trans-2-Methyl-5-isopropylhexa-2,5-dienoyl-CoA + H2O <=> 3-Hydroxy-2,6-dimethyl-5-methylene-heptanoyl-CoA (R06412, EC 4.2.1.17). Catalysed by 3-hydroxyacyl-CoA dehydrogenase / enoyl-CoA hydratase / 3-hydroxybutyryl-CoA epimerase: fadJ; 3-hydroxyacyl-CoA dehydrogenase / enoyl-CoA hydratase / 3-hydroxybutyryl-CoA epimerase / enoyl-CoA isomerase: fadB.
